One subsystem of Generic genome-scale metabolic model of Homo sapiens (QuantitativeBiology/ai-hackathon-humangem), a genome-scale metabolic model of Homo sapiens: 93 reactions and 99 genes.

- 1-phosphatidyl-1D-myo-inositol-4-phosphate + ATP => 1-phosphatidyl-1D-myo-inositol-3,4-bisphosphate + ADP + H+ in the endoplasmic reticulum. Phosphatidylinositol 4-Phosphate 3-Kinase, Endoplasmic Reticulum (EC 2.7.1.68), encoded by PIK3C2B. PMID 9830063.
- 5-pp-inspP5 + H2O => H+ + myo-inositol-hexakisphosphate + Pi in the nucleus. 5-Diphosphoinositol pentakisphosphate diphosphohydrolase (EC 2.7.4.21), encoded by IP6K2 or PPIP5K2 or IP6K3 or PPIP5K1 or IP6K1.
- 1D-myo-inositol-1,3,4,6-tetrakisphosphate + ATP => 1D-myo-inositol-1,3,4,5,6-pentakisphosphate + ADP + H+ in the nucleus. ATP:1D-myo-inositol-1,3,4,6-tetrakisphosphate 5-phosphotransferase (EC 2.7.1.151), encoded by IPMK.
- 1D-myo-inositol-bisdiphosphate-tetrakisphosphate + 2 H2O => 1D-myo-inositol-1,3,4,5,6-pentakisphosphate + H+ + Pi + PPi in the nucleus. inositol-hexakisphosphate 5-kinase (EC 2.7.4.21), encoded by IP6K2 or PPIP5K2 or IP6K3 or PPIP5K1 or IP6K1.
- H2O + PI pool => 1,2-diacylglycerol-LD-PI pool + H+ + inositol-1-phosphate in the cytosol. phosphoinositide phospholipase C (PI pool) (EC 3.1.4.11), encoded by PLCB4 or PLCH1 or PLCD4 or PLCG1 or PLCB2 or PLCE1 or PLCZ1 or PLCH2 or PLCB3 or PLCD3 or PLCB1 or PLCD1 or PLCG2 or PLCXD2. PMID 11509606, 7356635.
- inositol-1-phosphate => glucose-6-phosphate in the cytosol. inositol-3-phosphate synthase (inositol-1-phosphate) (EC 5.5.1.4), encoded by ISYNA1. PMID 12941308.
- glucose-6-phosphate => 1D-myo-inositol-3-phosphate in the cytosol. 1D-myo-inositol-3-phosphate lyase (isomerizing) (EC 5.5.1.4), encoded by ISYNA1.
- 1D-myo-inositol-3-phosphate + H2O => inositol + Pi in the cytosol. 1D-myo-inositol 3-phosphate phosphohydrolase (EC 3.1.3.25), encoded by IMPA1 or IMPA2.
- inositol + O2 => glucuronate + H+ + H2O in the cytosol. myo-Inositol:oxygen oxidoreductase (EC 1.13.99.1), encoded by MIOX. PMID 15504367, 2226462, 6822903.
- H2O + inositol-1-phosphate => inositol + Pi in the cytosol. 1D-myo-inositol 1-phosphate phosphohydrolase (EC 3.1.3.25), encoded by IMPA1 or IMPA2. PMID 1319157, 2829849, 2906139, 2999094.
- ATP + PI pool => 1-phosphatidyl-1D-myo-inositol-3-phosphate + ADP + H+ in the cytosol. ATP:1-phosphatidyl-1D-myo-inositol 3-phosphotransferase (EC 2.7.1.137), encoded by PIK3C3.
- 1-phosphatidyl-1D-myo-inositol-3-phosphate + H2O => PI pool + Pi in the cytosol. 1-Phosphatidyl-1D-myo-inositol 3-phosphate 3-phosphohydrolase (EC 3.1.3.64), encoded by MTMR12 or MTM1. PMID 7556092.
- ATP + PI pool => 1-phosphatidyl-1D-myo-inositol-4-phosphate + ADP + H+ in the cytosol. ATP:1-Phosphatidyl-1D-myo-inositol 4-phosphotransferase (EC 2.7.1.67), encoded by PI4K2B or PI4KB or PI4K2A or PI4KA. PMID 7556092.
- 1-phosphatidyl-1D-myo-inositol-4-phosphate + H2O => PI pool + Pi in the cytosol. ATP:1-Phosphatidyl-1D-myo-inositol 4-phosphotransferase (EC 3.1.3.-), encoded by MTMR1 or MTMR2 or MTMR8 or TNS2 or NT5DC3 or FIG4 or CTDSPL2 or PTPRQ or MTMR6 or INPPL1 or PMPCA or INPP5F or SACM1L. PMID 7556092.
- ATP + PI pool => 1-phosphatidyl-1D-myo-inositol-5-phosphate + ADP + H+ in the cytosol. 1-phosphatidylinositol-4-phosphate 5-kinase (PI pool) (EC 2.7.1.68), encoded by PIP5K1B or PIP5K1A or PIP5KL1 or PIP5K1C. PMID 9211928, 10231032, 11493657, 10358929.
- 1-phosphatidyl-1D-myo-inositol-5-phosphate + ATP => ADP + H+ + phosphatidylinositol-4,5-bisphosphate in the cytosol. ATP:1-phosphatidyl-1D-myo-inositol-5-phosphate 4-phosphotransferase (EC 2.7.1.149), encoded by PIP4K2A or PIP4K2C or PIP4K2B. PMID 9356448, 7567999, 11756679, 9295334, 7567999, 11756679, 9356448, 7556092.
- H2O + phosphatidylinositol-4,5-bisphosphate => 1-phosphatidyl-1D-myo-inositol-4-phosphate + Pi in the cytosol. Phosphatidyl-myo-inositol-4,5-bisphosphate 4-phosphohydrolase (EC 3.1.3.36), encoded by SYNJ2 or OCRL or INPP5E or SYNJ1 or INPP5B.
- 1-phosphatidyl-1D-myo-inositol-4-phosphate + ATP => 1-phosphatidyl-1D-myo-inositol-3,4-bisphosphate + ADP + H+ in the cytosol. ATP:1-phosphatidyl-1D-myo-inositol-4-phosphate 3-phosphotransferase (EC 2.7.1.154), encoded by (PIK3C2A and PIK3C2B) or PIK3C2G or PIK3R5.
- 1-phosphatidyl-1D-myo-inositol-3,4-bisphosphate + H2O => 1-phosphatidyl-1D-myo-inositol-3-phosphate + Pi in the cytosol. 1-phosphatidyl-1D-myo-inositol-3,4-bisphosphate 4-phosphohydrolase (EC 3.1.3.66), encoded by INPP4A or INPP4B.
- 1-phosphatidyl-1D-myo-inositol-3-phosphate + ATP => 1-phosphatidyl-myo-inositol-3,5-bisphosphate + ADP + H+ in the cytosol. ATP:1-phosphatidyl-1D-myo-inositol-3-phosphate 5-phosphotransferase (EC 2.7.1.150), encoded by PIKFYVE. PMID 9211928, 10231032, 11493657, 10358929.
- 1-phosphatidyl-myo-inositol-3,5-bisphosphate + H2O => 1-phosphatidyl-1D-myo-inositol-3-phosphate + Pi in the cytosol. 1-phosphatidyl-myo-inositol-3,5-bisphosphate hydrolysis (EC 3.1.3.-), encoded by MTMR7 or MTMR1 or MTMR2 or MTMR8 or TNS2 or NT5DC3 or FIG4 or SGPP1 or CTDSPL2 or PTPRQ or MTMR6 or DUSP11 or MTMR14 or INPPL1 or PMPCA or INPP5F or ASB12 or PLPP6 or SACM1L or MDP1.
- 1-phosphatidyl-1D-myo-inositol-3-phosphate + ATP => 1-phosphatidyl-1D-myo-inositol-3,4-bisphosphate + ADP + H+ in the cytosol. 1-phosphatidylinositol-4-phosphate 5-kinase (EC 2.7.1.68), encoded by PIP5K1B or PIP5K1A or PIP5KL1 or PIP5K1C.
- 1-phosphatidyl-1D-myo-inositol-3,4-bisphosphate + H2O => 1-phosphatidyl-1D-myo-inositol-4-phosphate + Pi in the cytosol. 1-Phosphatidyl-1D-myo-inositol 3,4-bisphosphate 3-phosphohydrolase (EC 3.1.3.67), encoded by TPTE2 or PTEN.
- 1-phosphatidyl-1D-myo-inositol-4-phosphate + ATP => ADP + H+ + phosphatidylinositol-4,5-bisphosphate in the cytosol. ATP:1-phosphatidyl-1D-myo-inositol-4-phosphate 5-phosphotransferase (EC 2.7.1.68), encoded by PIP5K1B or PIP5K1A or PIP5KL1 or PIP5K1C.
- H2O + phosphatidylinositol-4,5-bisphosphate => 1-phosphatidyl-1D-myo-inositol-5-phosphate + Pi in the cytosol. 1-phosphatidyl-1D-myo-inositol-4,5-bisphosphate 4-phosphohydrolase (EC 3.1.3.78), encoded by PIP4P2 or PIP4P1.
- 1-phosphatidyl-1D-myo-inositol-5-phosphate + H2O => PI pool + Pi in the cytosol. phosphatidylinositol-3,4,5-trisphosphate 3-phosphatase (EC 3.1.3.67), encoded by TPTE2 or PTEN. PMID 7556092, 9367831.
- 1-phosphatidyl-1D-myo-inositol-5-phosphate + ATP => 1-phosphatidyl-myo-inositol-3,5-bisphosphate + ADP + H+ in the cytosol. phosphatidylinositol 3-kinase (1-phosphatidyl-1D-myo-inositol-5-phosphate) (EC 2.7.1.137), encoded by PIK3C3. PMID 9211928, 9043658, 11493657, 10358929.
- 1-phosphatidyl-1D-myo-inositol-5-phosphate + ATP => ADP + H+ + phosphatidylinositol-3,5-bisphosphate in the cytosol. phosphatidylinositol 3-kinase (1-phosphatidyl-1D-myo-inositol-5-phosphate) (EC 2.7.1.137), encoded by PIK3C3.
- H2O + phosphatidylinositol-3,5-bisphosphate => 1-phosphatidyl-1D-myo-inositol-5-phosphate + Pi in the cytosol. phosphatidylinositol-3,5-bisphosphate hydrolysis (EC 3.1.3.-), encoded by MTMR7 or PHPT1 or MTMR1 or MTMR2 or MTMR8 or TNS2 or NT5DC3 or FIG4 or NT5C or CTDSPL2 or PTPRQ or MTMR6 or MTMR14 or INPPL1 or PMPCA or INPP5F or NT5M or PLPP6 or SACM1L or MDP1. PMID 7556092.
- ATP + phosphatidylinositol-3,5-bisphosphate => ADP + H+ + phosphatidylinositol-3,4,5-trisphosphate in the cytosol. 1-phosphatidylinositol-4-phosphate 5-kinase (EC 2.7.1.68), encoded by PIP5K1A or PIP5KL1 or PIP5K1C. PMID 9211928, 10231032, 11493657, 10358929.
- H2O + phosphatidylinositol-3,4,5-trisphosphate => phosphatidylinositol-4,5-bisphosphate + Pi in the cytosol. Phosphatidylinositol-3,4,5-trisphosphate 3-phosphohydrolase (EC 3.1.3.67), encoded by TPTE2 or PTEN.
- ATP + phosphatidylinositol-4,5-bisphosphate => ADP + H+ + phosphatidylinositol-3,4,5-trisphosphate in the cytosol. ATP:1-phosphatidyl-1D-myo-inositol-4,5-bisphosphate 3-phosphotransferase (EC 2.7.1.153), encoded by (PIK3CA and PIK3R1) or PIK3CB or PIK3R2 or PIK3CG or PIK3R3 or PIK3R5 or PIK3CD.
- H2O + phosphatidylinositol-3,4,5-trisphosphate => 1-phosphatidyl-1D-myo-inositol-3,4-bisphosphate + Pi in the cytosol. 1-phosphatidyl-1D-myo-inositol-3,4,5-trisphosphate 5-phosphohydrolase (EC 3.1.3.-), encoded by MTMR7 or MTMR2 or MTMR8 or TNS2 or NT5DC3 or FIG4 or CTDSPL2 or PTPRQ or MTMR6 or INPPL1 or INPP5F or ASB12 or PLPP6 or SACM1L or MDP1. PMID 7556092.
- 1-phosphatidyl-1D-myo-inositol-3,4-bisphosphate + ATP => ADP + H+ + phosphatidylinositol-3,4,5-trisphosphate in the cytosol. 1-phosphatidylinositol-4-phosphate 5-kinase (EC 2.7.1.68), encoded by PIP5K1B or PIP5K1A or PIP5KL1 or PIP5K1C. PMID 9211928, 10231032, 11493657, 10358929.
- H2O + phosphatidylinositol-3,4,5-trisphosphate => phosphatidylinositol-3,5-bisphosphate + Pi in the cytosol. phosphatidylinositol-3,4,5-trisphosphate 3-phosphatase (EC 3.1.3.67), encoded by TPTE2 or PTEN. PMID 7556092.
- H2O + phosphatidylinositol-4,5-bisphosphate => 1,2-diacylglycerol-LD-PI pool + D-myo-inositol-1,4,5-trisphosphate + H+ in the cytosol. 1-Phosphatidyl-1D-myo-inositol-4,5-bisphosphate inositoltrisphosphohydrolase (EC 3.1.4.11), encoded by PLCB4 or PLCH1 or PLCD4 or PLCG1 or PLCB2 or PLCE1 or PLCZ1 or PLCH2 or PLCB3 or PLCD3 or PLCB1 or PLCD1 or PLCG2 or PLCXD2.
- D-myo-inositol-1,4,5-trisphosphate + H2O => 1D-myo-inositol-1,4-bisphosphate + Pi in the cytosol. D-myo-Inositol-1,4,5-trisphosphate 5-phosphohydrolase (EC 3.1.3.56), encoded by INPP5A or INPP5K or INPP5J.
- 1D-myo-inositol-1,4-bisphosphate + H2O => 1D-myo-inositol-4-phosphate + Pi in the cytosol. D-myo-Inositol-1,4-bisphosphate 1-phosphohydrolase (EC 3.1.3.57), encoded by INPP1.
- 1D-myo-inositol-4-phosphate + H2O => inositol + Pi in the cytosol. 1D-myo-inositol 4-phosphate phosphohydrolase (EC 3.1.3.25), encoded by IMPA1 or IMPA2.
- 1D-myo-inositol-1,4-bisphosphate + H2O => inositol-1-phosphate + Pi in the cytosol. 1D-myo-inositol-1,4-bisphosphate hydrolysis, no gene assigned.
- ATP + D-myo-inositol-1,4,5-trisphosphate => 1D-myo-inositol-1,3,4,5-tetrakisphosphate + ADP + H+ in the cytosol. ATP:1D-myo-inositol-1,4,5-trisphosphate 3-phosphotransferase (EC 2.7.1.127), encoded by ITPKC or ITPKA or ITPKB.
- 1D-myo-inositol-1,3,4,5-tetrakisphosphate + H2O => D-myo-inositol-1,4,5-trisphosphate + Pi in the cytosol. D-myo-Inositol 1,3,4,5-tetrakisphosphate 3-phosphohydrolase (EC 3.1.3.62), encoded by MINPP1.
- ATP + D-myo-inositol-1,4,5-trisphosphate => 1D-myo-inositol-1,4,5,6-tetrakisphosphate + ADP + H+ in the cytosol. ATP:1D-myo-inositol-1,4,5-trisphosphate 6-phosphotransferase (EC 2.7.1.151), encoded by IPMK.
- 1D-myo-inositol-1,4,5,6-tetrakisphosphate + ATP => 1D-myo-inositol-1,3,4,5,6-pentakisphosphate + ADP + H+ in the cytosol. ATP:1D-myo-inositol-1,4,5,6-tetrakisphosphate 3-phosphotransferase (EC 2.7.1.151), encoded by IPMK.
- 1D-myo-inositol-1,3,4,5,6-pentakisphosphate + ADP + H+ <=> 1D-myo-inositol-3,4,5,6-tetrakisphosphate + ATP in the cytosol. ATP:1D-myo-inositol-3,4,5,6-tetrakisphosphate 1-phosphotransferase (EC 2.7.1.134), encoded by ITPK1.
- 1D-myo-inositol-1,3,4,5,6-pentakisphosphate + ATP => ADP + H+ + myo-inositol-hexakisphosphate in the cytosol. ATP:1D-myo-inositol 1,3,4,5,6-pentakisphosphate 2-phosphotransferase (EC 2.7.1.158), encoded by IPPK.
- ATP + myo-inositol-hexakisphosphate => 5-pp-inspP5 + ADP in the cytosol. ATP:1D-myo-inositol-hexakisphosphate 5-phosphotransferase (EC 2.7.4.21), encoded by IP6K2 or PPIP5K2 or IP6K3 or PPIP5K1 or IP6K1.
- 5-pp-inspP5 + H2O => H+ + myo-inositol-hexakisphosphate + Pi in the cytosol. 5-Diphosphoinositol pentakisphosphate diphosphohydrolase (EC 3.6.1.52), encoded by NUDT10 or NUDT4 or NUDT11 or NUDT3.
- 5-pp-inspP5 + ATP => 1D-myo-inositol-bisdiphosphate-tetrakisphosphate + ADP in the cytosol. ATP:1D-myo-inositol-5-diphosphate-pentakisphosphate phosphotransferase (EC 2.7.4.24), encoded by PPIP5K2 or PPIP5K1.
- 1D-myo-inositol-bisdiphosphate-tetrakisphosphate + 2 H2O => 1D-myo-inositol-1,3,4,5,6-pentakisphosphate + H+ + Pi + PPi in the cytosol. inositol-hexakisphosphate 5-kinase (EC 2.7.4.21), encoded by IP6K2 or PPIP5K2 or IP6K3 or PPIP5K1 or IP6K1.
- 1D-myo-inositol-1,3,4,5,6-pentakisphosphate + H2O => 1D-myo-inositol-1,4,5,6-tetrakisphosphate + Pi in the cytosol. inositol polyphosphate multikinase (1D-myo-inositol-1,3,4,5,6-pentakisphosphate) (EC 2.7.1.-), encoded by IPMK.
- 1D-myo-inositol-1,4,5,6-tetrakisphosphate + H2O => D-myo-inositol-1,4,5-trisphosphate + Pi in the cytosol. 1D-myo-inositol-1,4,5,6-tetrakisphosphate hydrolysis, no gene assigned.
- 1D-myo-inositol-1,3,4,5-tetrakisphosphate + H2O => 1D-myo-inositol-1,3,4-trisphosphate + Pi in the cytosol. D-myo-Inositol 1,3,4,5-tetrakisphosphate 5-phosphohydrolase (EC 3.1.3.56, 3.1.3.86), encoded by INPP5A or INPP5K or INPP5D or INPP5J.
- 1D-myo-inositol-1,3,4-trisphosphate + ATP => 1D-myo-inositol-1,3,4,5-tetrakisphosphate + ADP + H+ in the cytosol. ATP:1D-myo-inositol-1,3,4-trisphosphate 5-phosphotransferase (EC 2.7.1.159), encoded by ITPK1.
- 1D-myo-inositol-1,3,4-trisphosphate + ATP => 1D-myo-inositol-1,3,4,6-tetrakisphosphate + ADP + H+ in the cytosol. ATP:1D-myo-inositol-1,3,4-trisphosphate 6-phosphotransferase (EC 2.7.1.159), encoded by ITPK1.
- 1D-myo-inositol-1,3,4,6-tetrakisphosphate + ATP => 1D-myo-inositol-1,3,4,5,6-pentakisphosphate + ADP + H+ in the cytosol. ATP:1D-myo-inositol-1,3,4,6-tetrakisphosphate 5-phosphotransferase (EC 2.7.1.140), encoded by IPMK.
- 1D-myo-inositol-1,3,4-trisphosphate + H2O => 1D-myo-inositol-3,4-bisphosphate + Pi in the cytosol. D-myo-Inositol 1,3,4-trisphosphate 1-phosphohydrolase (EC 3.1.3.57), encoded by INPP1.
- 1D-myo-inositol-3,4-bisphosphate + H2O => 1D-myo-inositol-3-phosphate + Pi in the cytosol. D-myo-Inositol-3,4-bisphosphate 4-phosphohydrolase (EC 3.1.3.66), encoded by INPP4A or INPP4B.
- 1D-myo-inositol-1,3,4-trisphosphate + H2O => inositol-1,3-bisphosphate + Pi in the cytosol. 1D-myo-inositol-1,3,4-trisphosphate hydrolysis, no gene assigned.
- H2O + inositol-1,3-bisphosphate => inositol-1-phosphate + Pi in the cytosol. D-myo-Inositol-1,3-bisphosphate 3-phosphohydrolase (EC 3.1.3.64), encoded by MTM1.
- 1-phosphatidyl-1D-myo-inositol-4-phosphate + H2O => 1,2-diacylglycerol-LD-PI pool + 1D-myo-inositol-1,4-bisphosphate + H+ in the cytosol. phosphoinositide phospholipase C (1-phosphatidyl-1D-myo-inositol-4-phosphate) (EC 3.1.4.11), encoded by PLCB4 or PLCH1 or PLCD4 or PLCG1 or PLCB2 or PLCE1 or PLCZ1 or PLCH2 or PLCB3 or PLCD3 or PLCB1 or PLCD1 or PLCG2 or PLCXD2.
- 1-phosphatidyl-1D-myo-inositol-3-phosphate + ATP => ADP + H+ + phosphatidylinositol-3,5-bisphosphate in the cytosol. 1-phosphatidylinositol-4-phosphate 5-kinase (EC 2.7.1.68), encoded by PIP5K1B or PIP5K1A or PIP5KL1 or PIP5K1C.
- ATP + PI pool => 1-phosphatidyl-1D-myo-inositol-5-phosphate + ADP + H+ in the Golgi apparatus. 1-phosphatidylinositol-4-phosphate 5-kinase (PI pool) (EC 2.7.1.68), encoded by PIP5K1B or PIP5K1A or PIP5KL1 or PIP5K1C. PMID 9211928, 10231032, 11493657, 10358929.
- 1-phosphatidyl-1D-myo-inositol-5-phosphate + H2O => PI pool + Pi in the Golgi apparatus. phosphatidylinositol-3,4,5-trisphosphate 3-phosphatase (EC 3.1.3.67), encoded by TPTE2 or PTEN. PMID 7556092, 9367831.
- 1-phosphatidyl-1D-myo-inositol-5-phosphate + ATP => 1-phosphatidyl-myo-inositol-3,5-bisphosphate + ADP + H+ in the Golgi apparatus. phosphatidylinositol 3-kinase (1-phosphatidyl-1D-myo-inositol-5-phosphate) (EC 2.7.1.137), encoded by PIK3C3. PMID 9211928, 9043658, 11493657, 10358929.
- ATP + PI pool => 1-phosphatidyl-1D-myo-inositol-5-phosphate + ADP + H+ in the endoplasmic reticulum. 1-phosphatidylinositol-4-phosphate 5-kinase (PI pool) (EC 2.7.1.68), encoded by PIP5K1B or PIP5K1A or PIP5KL1 or PIP5K1C. PMID 9211928, 10231032, 11493657, 10358929.
- 1-phosphatidyl-1D-myo-inositol-5-phosphate + H2O => PI pool + Pi in the endoplasmic reticulum. phosphatidylinositol-3,4,5-trisphosphate 3-phosphatase (EC 3.1.3.67), encoded by TPTE2 or PTEN. PMID 7556092, 9367831.
- ATP + PI pool => 1-phosphatidyl-1D-myo-inositol-3-phosphate + ADP + H+ in the endoplasmic reticulum. ATP:1-phosphatidyl-1D-myo-inositol 3-phosphotransferase (EC 2.7.1.154), encoded by (PIK3C2A and PIK3C2B) or PIK3C2G.
- 1-phosphatidyl-1D-myo-inositol-5-phosphate + ATP => 1-phosphatidyl-myo-inositol-3,5-bisphosphate + ADP + H+ in the endoplasmic reticulum. phosphatidylinositol 3-kinase (1-phosphatidyl-1D-myo-inositol-5-phosphate) (EC 2.7.1.137), encoded by PIK3C3. PMID 9211928, 9043658, 11493657, 10358929.
- 1-phosphatidyl-1D-myo-inositol-5-phosphate + ATP => ADP + H+ + phosphatidylinositol-3,5-bisphosphate in the endoplasmic reticulum. phosphatidylinositol-4-phosphate 3-kinase (EC 2.7.1.154), encoded by (PIK3C2A and PIK3C2B) or PIK3C2G.
- 1D-myo-inositol-1,3,4,5-tetrakisphosphate + ATP => 1D-myo-inositol-1,3,4,5,6-pentakisphosphate + ADP + H+ in the nucleus. inositol polyphosphate multikinase (1D-myo-inositol-1,3,4,5-tetrakisphosphate) (EC 2.7.1.151), encoded by IPMK.
- 1D-myo-inositol-1,4,5,6-tetrakisphosphate + ATP => 1D-myo-inositol-1,3,4,5,6-pentakisphosphate + ADP + H+ in the nucleus. ATP:1D-myo-inositol-1,4,5,6-tetrakisphosphate 3-phosphotransferase (EC 2.7.1.151), encoded by IPMK.
- ATP + D-myo-inositol-1,4,5-trisphosphate => 1D-myo-inositol-1,4,5,6-tetrakisphosphate + ADP + H+ in the nucleus. ATP:1D-myo-inositol-1,4,5-trisphosphate 6-phosphotransferase (EC 2.7.1.151), encoded by IPMK.
- ATP + D-myo-inositol-1,4,5-trisphosphate => 1D-myo-inositol-1,3,4,5-tetrakisphosphate + ADP + H+ in the nucleus. ATP:1D-myo-inositol-1,4,5-trisphosphate 3-phosphotransferase (EC 2.7.1.151), encoded by IPMK.
- H2O + phosphatidylinositol-3,4,5-trisphosphate => phosphatidylinositol-4,5-bisphosphate + Pi in the nucleus. Phosphatidylinositol-3,4,5-trisphosphate 3-phosphohydrolase (EC 3.1.3.67), encoded by PTEN.
- ATP + phosphatidylinositol-4,5-bisphosphate => ADP + H+ + phosphatidylinositol-3,4,5-trisphosphate in the nucleus. ATP:1-phosphatidyl-1D-myo-inositol-4,5-bisphosphate 3-phosphotransferase (EC 2.7.1.153), encoded by PIK3CB or PIK3CG or PIK3CA or PIK3CD.
- H2O + phosphatidylinositol-3,4,5-trisphosphate => 1-phosphatidyl-1D-myo-inositol-3,4-bisphosphate + Pi in the nucleus. 1-phosphatidyl-1D-myo-inositol-3,4,5-trisphosphate 5-phosphohydrolase (EC 3.1.3.36, 3.1.3.86), encoded by INPPL1 or INPP5D.
- 1-phosphatidyl-1D-myo-inositol-3,4-bisphosphate + H2O => 1-phosphatidyl-1D-myo-inositol-4-phosphate + Pi in the nucleus. 1-Phosphatidyl-1D-myo-inositol 3,4-bisphosphate 3-phosphohydrolase (EC 3.1.3.64), encoded by MTM1.
- 1-phosphatidyl-1D-myo-inositol-4-phosphate + ATP => 1-phosphatidyl-1D-myo-inositol-3,4-bisphosphate + ADP + H+ in the nucleus. ATP:1-phosphatidyl-1D-myo-inositol-4-phosphate 3-phosphotransferase (EC 2.7.1.154), encoded by (PIK3C2A and PIK3C2B) or PIK3C2G.
- 1-phosphatidyl-1D-myo-inositol-3,4-bisphosphate + H2O => 1-phosphatidyl-1D-myo-inositol-3-phosphate + Pi in the nucleus. 1-phosphatidyl-1D-myo-inositol-3,4-bisphosphate 4-phosphohydrolase (EC 3.1.3.66), encoded by INPP4A or INPP4B.
- 1-phosphatidyl-1D-myo-inositol-3-phosphate + H2O => PI pool + Pi in the nucleus. 1-Phosphatidyl-1D-myo-inositol 3-phosphate 3-phosphohydrolase (EC 3.1.3.64, 3.1.3.67), encoded by MTM1.
- ATP + PI pool => 1-phosphatidyl-1D-myo-inositol-3-phosphate + ADP + H+ in the nucleus. ATP:1-phosphatidyl-1D-myo-inositol 3-phosphotransferase (EC 2.7.1.137), encoded by PIK3C3.
- 1-phosphatidyl-1D-myo-inositol-3-phosphate + ATP => 1-phosphatidyl-1D-myo-inositol-3,4-bisphosphate + ADP + H+ in the nucleus. 1-phosphatidyl-1D-myo-inositol-3-phosphate phosphorylation (EC 2.7.1.68), encoded by PIP5K1B or PIP5K1A or PIP5KL1 or PIP5K1C.
- 1-phosphatidyl-1D-myo-inositol-3,4-bisphosphate + ATP => ADP + H+ + phosphatidylinositol-3,4,5-trisphosphate in the nucleus. 1-phosphatidyl-1D-myo-inositol-3,4-bisphosphate phosphorylation (EC 2.7.1.68), encoded by PIP5K1B or PIP5K1A or PIP5KL1.
- ATP + PI pool => 1-phosphatidyl-1D-myo-inositol-4-phosphate + ADP + H+ in the nucleus. ATP:1-Phosphatidyl-1D-myo-inositol 4-phosphotransferase (EC 2.7.1.67), encoded by PI4K2B or PI4KB or PI4K2A or PI4KA.
- 1-phosphatidyl-1D-myo-inositol-4-phosphate + H2O => PI pool + Pi in the nucleus. ATP:1-Phosphatidyl-1D-myo-inositol 4-phosphotransferase, no gene assigned.
- ATP + PI pool => 1-phosphatidyl-1D-myo-inositol-5-phosphate + ADP + H+ in the nucleus. PI pool phosphorylation (EC 2.7.1.68), encoded by PIP5K1B or PIP5K1A or PIP5KL1 or PIP5K1C.
- 1-phosphatidyl-1D-myo-inositol-5-phosphate + ATP => ADP + H+ + phosphatidylinositol-4,5-bisphosphate in the nucleus. ATP:1-phosphatidyl-1D-myo-inositol-5-phosphate 4-phosphotransferase (EC 2.7.1.149), encoded by PIP4K2A or PIP4K2C or PIP4K2B.
- H2O + phosphatidylinositol-4,5-bisphosphate => 1-phosphatidyl-1D-myo-inositol-4-phosphate + Pi in the nucleus. Phosphatidyl-myo-inositol-4,5-bisphosphate 4-phosphohydrolase (EC 3.1.3.36), encoded by SYNJ2 or OCRL or INPP5E or SYNJ1 or INPP5B.
- 1-phosphatidyl-1D-myo-inositol-4-phosphate + ATP => ADP + H+ + phosphatidylinositol-4,5-bisphosphate in the nucleus. ATP:1-phosphatidyl-1D-myo-inositol-4-phosphate 5-phosphotransferase (EC 2.7.1.68), encoded by PIP5K1B or PIP5K1A or PIP5KL1 or PIP5K1C.
- H2O + phosphatidylinositol-4,5-bisphosphate => 1,2-diacylglycerol-LD-PI pool + D-myo-inositol-1,4,5-trisphosphate + H+ in the nucleus. 1-Phosphatidyl-1D-myo-inositol-4,5-bisphosphate inositoltrisphosphohydrolase (EC 3.1.4.11), encoded by PLCB4 or PLCD4 or PLCG1 or PLCB2 or PLCE1 or PLCZ1 or PLCB3 or PLCD3 or PLCB1 or PLCD1 or PLCG2.
- 1-phosphatidyl-1D-myo-inositol-4-phosphate + H2O => 1,2-diacylglycerol-LD-PI pool + 1D-myo-inositol-1,4-bisphosphate + H+ in the nucleus. phospholipase C beta (1-phosphatidyl-1D-myo-inositol-4-phosphate) (EC 3.1.4.11), encoded by PLCB1.
- H2O + PI pool => 1,2-diacylglycerol-LD-PI pool + H+ + inositol-1-phosphate in the nucleus. phospholipase C beta (PI pool) (EC 3.1.4.11), encoded by PLCB1.

Genes: PLCB4, PLCH1, PLCD4, PLCG1, PLCB2, PLCE1, PLCZ1, PLCH2, PLCB3, PLCD3, PLCB1, PLCD1, PLCG2, PLCXD2, PIK3C2B, ISYNA1, MIOX, IMPA1, IMPA2, PIK3C3, MTMR12, MTM1, PIKFYVE, MTMR7, MTMR1, MTMR2, MTMR8, TNS2, NT5DC3, FIG4, SGPP1, CTDSPL2, PTPRQ, MTMR6, DUSP11, MTMR14, INPPL1, PMPCA, INPP5F, ASB12, PLPP6, SACM1L, MDP1, PI4K2B, PI4KB, PI4K2A, PI4KA, PIK3C2A, PIK3C2G, PIK3R5, INPP4A, INPP4B, TPTE2, PTEN, PIP5K1B, PIP5K1A, PIP5KL1, PIP5K1C, SYNJ2, OCRL, INPP5E, SYNJ1, INPP5B, PIP4P2, PIP4P1, PIP4K2A, PIP4K2C, PIP4K2B, PIK3CA, PIK3R1, PIK3CB, PIK3R2, PIK3CG, PIK3R3, PIK3CD, INPP5A, INPP5K, INPP5J, INPP1, ITPKC, ITPKA, ITPKB, MINPP1, INPP5D, ITPK1, IPMK, IPPK, PHPT1, NT5C, NT5M, IP6K2, PPIP5K2, IP6K3, PPIP5K1, IP6K1, NUDT10, NUDT4, NUDT11, NUDT3

Subsystem: Inositol phosphate metabolism